AGORA2 Enterococcus faecium EnGen0308: Propanoate metabolism
Organism: Enterococcus faecium EnGen0308
9 reactions and 15 genes.

1. 2-Hydroxybutyrate:NAD+ Oxidoreductase, EC 1.1.1.27
   2-Hydroxybutyrate + NAD+ <=> 2-Oxobutanoate + H+ + NADH  (cytosol)
   Genes: UK5_RS15030 or E6A31_RS12500 [WP_002287399.1] or UK5_RS08010 or E6A31_RS06465 [WP_002289717.1]
   Rhea 36374; KEGG R01000; MetaNetX MNXR94796

2. 2-Oxobutanoate formate lyase, EC 2.3.1.54
   2-Oxobutanoate + CoA => Formate + Propanoyl-CoA  (cytosol)
   Genes: UK5_RS06920
   MetaNetX MNXR3938

3. Phosphate acetyltransferase, EC 2.3.1.8
   phosphate + Propanoyl-CoA => CoA + Propanoyl phosphate  (cytosol)
   Genes: pta [WP_002287068.1] or UK5_RS11375
   MetaNetX MNXR4501

4. Propionate kinase, EC 2.7.2.1
   ADP + Propanoyl phosphate <=> ATP + Propionate  (cytosol)
   Genes: UK5_RS05065 or WP_002328121.1
   MetaNetX MNXR4375

5. S 2 Methyl 3 oxopropanoyl CoA pyruvate carboxyltransferase
   (S)-methylmalonyl-CoA(5-) + Pyruvate <=> Oxaloacetate + Propanoyl-CoA  (cytosol)
   Genes: E6A31_RS06345 [WP_002288872.1] or UK5_RS07890
   MetaNetX MNXR84576

6. Malonyl CoA pyruvate carboxytransferase
   Malonyl-CoA + Pyruvate <=> Acetyl-CoA + Oxaloacetate  (cytosol)
   Genes: E6A31_RS06345 [WP_002288872.1] or UK5_RS07890
   MetaNetX MNXR14578

7. Acetoacetyl Coenzyme A:Acetate Coa-Transferase, EC 6.2.1.16
   Acetoacetate + ATP + CoA => Acetoacetyl-CoA + AMP + Diphosphate  (cytosol)
   Genes: unknown gene and UK5_RS08120
   Rhea 16120; KEGG R01357; MetaNetX MNXR95136

8. ATP:branched-chain-fatty-acid 1-phosphotransferase
   ATP + H+ + Isobutyrate, 2-Methylpropanoate <=> 2-Methylpropanoyl phosphate + ADP  (cytosol)
   Genes: WP_002286872.1

9. 3-Oxopropanoate:NADP+ oxidoreductase (decarboxylating, CoA-acetylating)
   CoA + 3-oxopropanoate + NADP+ <=> H+ + Malonyl-CoA + NADPH  (cytosol)
   Genes: E6A31_RS02070 [WP_002286873.1] or UK5_RS12220
   MetaNetX MNXR8994

Genes: UK5_RS15030, E6A31_RS12500, UK5_RS08010, E6A31_RS06465, UK5_RS08120, WP_002286872.1, E6A31_RS06345, UK5_RS07890, E6A31_RS02070, UK5_RS12220, UK5_RS06920, UK5_RS05065, WP_002328121.1, pta, UK5_RS11375